One subsystem of AGORA2 Enterococcus faecium UAA431, a genome-scale metabolic model of Enterococcus faecium UAA431, version 2.01: 7 reactions and 6 genes.

reaction | equation | compartment | EC | gene rule | PMID
DCMP Deaminase | dCMP + H2O + H+ <-> dUMP + Ammonium | cytosol | 3.5.4.12 | UIY_RS08890 | -
Deoxycytidine Deaminase | Deoxycytidine + H2O + H+ -> Deoxyuridine + Ammonium | cytosol | 3.5.4.5 | UIY_RS03825 | -
NAD dependent dihydoorotic acid dehydrogenase | (S)-dihydroorotate + NAD+ -> H+ + NADH + Orotate | cytosol | - | 1158639.3.664_11.peg or 1158639.3.665_10.peg | -
DUTP Diphosphatase | dUTP + H2O -> dUMP + H+ + Diphosphate | cytosol | 3.6.1.-, 3.6.1.23, 3.6.1.9 | UIY_RS06035 | -
Cytidine Deaminase | Cytidine + H2O + H+ -> Ammonium + Uridine | cytosol | 3.5.4.5 | UIY_RS03825 | -
Pyrimidine-Nucleoside Phosphorylase (Uracil) | phosphate + Uridine <-> alpha-D-Ribose 1-phosphate + uracil | cytosol | 2.4.2.2, 2.4.2.3 | UIY_RS03815 | -
pyrimidine nucleoside phosphorylase cytosine | cytosine + alpha-D-Ribose 1-phosphate <-> Cytidine + phosphate | cytosol | 2.4.2.2 | UIY_RS03815 | -

Subsystem: Pyrimidine catabolism